# Biosynthesis of secondary metabolites - Yersinia pseudotuberculosis MD67 (part 2 of 3)
KEGG pathway ypu01110
Organism: Yersinia pseudotuberculosis MD67 (Prokaryotes > Bacteria > Enterobacteria > Yersinia)
Derived from the reference map by orthology, which does not show that the pathway is active here.

## Aerobactin biosynthesis, lysine => aerobactin (module M00918, complete in this genome)
3. N6-Acetyl-N6-hydroxy-L-lysine + Citrate <=> N2-Citryl-N6-acetyl-N6-hydroxy-L-lysine. Citrate + N6-Acetyl-N6-hydroxy-L-lysine + ATP <=> N2-Citryl-N6-acetyl-N6-hydroxy-L-lysine + AMP + Diphosphate (R10090, EC 6.3.2.38). Catalysed by N2-citryl-N6-acetyl-N6-hydroxylysine synthase: BZ21_2543.
4. N2-Citryl-N6-acetyl-N6-hydroxy-L-lysine <=> Aerobactin. N2-Citryl-N6-acetyl-N6-hydroxy-L-lysine + N6-Acetyl-N6-hydroxy-L-lysine + ATP <=> Aerobactin + AMP + Diphosphate (R10091, EC 6.3.2.39). Catalysed by aerobactin synthase: BZ21_2545.

## Phenylalanine biosynthesis, chorismate => phenylpyruvate => phenylalanine (module M00024, complete in this genome)
1. Chorismate <=> Prephenate (R01715, EC 5.4.99.5). Catalysed by chorismate mutase: BZ21_655; chorismate mutase / prephenate dehydratase: BZ21_50; chorismate mutase / prephenate dehydrogenase: tyrA (BZ21_49).
2. Prephenate <=> Phenylpyruvate. Prephenate <=> Phenylpyruvate + H2O + CO2 (R01373, EC 4.2.1.51, 4.2.1.91). Catalysed by cyclohexadienyl dehydratase: BZ21_4171; chorismate mutase / prephenate dehydratase: BZ21_50.
3. Phenylpyruvate <=> L-Phenylalanine. L-Phenylalanine + 2-Oxoglutarate <=> Phenylpyruvate + L-Glutamate (R00694, EC 2.6.1.1, 2.6.1.57, 2.6.1.9). Catalysed by aspartate aminotransferase: aspC (BZ21_712); histidinol-phosphate aminotransferase: hisC; aromatic-amino-acid transaminase: tyrB (BZ21_3747).

## Cysteine biosynthesis, serine => cysteine (module M00021, complete in this genome)
1. L-Serine <=> O-Acetyl-L-serine. L-Serine + Acetyl-CoA <=> O-Acetyl-L-serine + CoA (R00586, EC 2.3.1.30). Catalysed by serine O-acetyltransferase: cysE (BZ21_3408).
2. O-Acetyl-L-serine + Hydrogen sulfide <=> L-Cysteine. O-Acetyl-L-serine + Hydrogen sulfide <=> L-Cysteine + Acetate (R00897, EC 2.5.1.47). Catalysed by cysteine synthase: cysK (BZ21_2019), BZ21_213.

## C5 isoprenoid biosynthesis, non-mevalonate pathway (module M00096, partly present)
1. D-Glyceraldehyde 3-phosphate + Pyruvate <=> 1-Deoxy-D-xylulose 5-phosphate. Pyruvate + D-Glyceraldehyde 3-phosphate <=> 1-Deoxy-D-xylulose 5-phosphate + CO2 (R05636, EC 2.2.1.7). Catalysed by 1-deoxy-D-xylulose-5-phosphate synthase: dxs (BZ21_184).
2. 1-Deoxy-D-xylulose 5-phosphate <=> 2-C-Methyl-D-erythritol 4-phosphate. 2-C-Methyl-D-erythritol 4-phosphate + NADP+ <=> 1-Deoxy-D-xylulose 5-phosphate + NADPH + H+ (R05688, EC 1.1.1.267). Catalysed by 1-deoxy-D-xylulose-5-phosphate reductoisomerase: dxr (BZ21_2312).
3. 2-C-Methyl-D-erythritol 4-phosphate <=> 4-(Cytidine 5'-diphospho)-2-C-methyl-D-erythritol. 2-C-Methyl-D-erythritol 4-phosphate + CTP <=> 4-(Cytidine 5'-diphospho)-2-C-methyl-D-erythritol + Diphosphate (R05633, EC 2.7.7.60). Catalysed by 2-C-methyl-D-erythritol 4-phosphate cytidylyltransferase: ispD (BZ21_4153).
4. 4-(Cytidine 5'-diphospho)-2-C-methyl-D-erythritol <=> 2-Phospho-4-(cytidine 5'-diphospho)-2-C-methyl-D-erythritol. 4-(Cytidine 5'-diphospho)-2-C-methyl-D-erythritol + ATP <=> 2-Phospho-4-(cytidine 5'-diphospho)-2-C-methyl-D-erythritol + ADP (R05634, EC 2.7.1.148). Catalysed by 4-diphosphocytidyl-2-C-methyl-D-erythritol kinase: ispE (BZ21_1280).
5. 2-Phospho-4-(cytidine 5'-diphospho)-2-C-methyl-D-erythritol <=> 2-C-Methyl-D-erythritol 2,4-cyclodiphosphate. 2-Phospho-4-(cytidine 5'-diphospho)-2-C-methyl-D-erythritol <=> 2-C-Methyl-D-erythritol 2,4-cyclodiphosphate + CMP (R05637, EC 4.6.1.12). Catalysed by 2-C-methyl-D-erythritol 2,4-cyclodiphosphate synthase: ispF (BZ21_4154).
6. 2-C-Methyl-D-erythritol 2,4-cyclodiphosphate <=> 1-Hydroxy-2-methyl-2-butenyl 4-diphosphate. 2-C-Methyl-D-erythritol 2,4-cyclodiphosphate + 2 Reduced ferredoxin <=> 1-Hydroxy-2-methyl-2-butenyl 4-diphosphate + H2O + 2 Oxidized ferredoxin (R08689, EC 1.17.7.1). Catalysed by (E)-4-hydroxy-3-methylbut-2-enyl-diphosphate synthase: ispG (BZ21_2145). Alternatively: 1-Hydroxy-2-methyl-2-butenyl 4-diphosphate + H2O + Oxidized flavodoxin <=> 2-C-Methyl-D-erythritol 2,4-cyclodiphosphate + Reduced flavodoxin (R10859, EC 1.17.7.3). Catalysed by (E)-4-hydroxy-3-methylbut-2-enyl-diphosphate synthase: ispG.
7. 1-Hydroxy-2-methyl-2-butenyl 4-diphosphate <=> Isopentenyl diphosphate. 1-Hydroxy-2-methyl-2-butenyl 4-diphosphate + 2 Reduced ferredoxin + 2 H+ <=> Isopentenyl diphosphate + 2 Oxidized ferredoxin + H2O (R05884, EC 1.17.7.4). Catalysed by 4-hydroxy-3-methylbut-2-en-1-yl diphosphate reductase: ispH (BZ21_4003).
8. Isopentenyl diphosphate <=> Dimethylallyl diphosphate. Reaction R01123. No gene is listed for this step.

## Lysine biosynthesis, DAP aminotransferase pathway, aspartate => lysine (module M00527, partly present)
1. L-Aspartate <=> 4-Phospho-L-aspartate. Reaction R00480 (BZ21_2972, BZ21_3984, BZ21_3448), as in step 1 of module M00018.
2. 4-Phospho-L-aspartate <=> L-Aspartate 4-semialdehyde. Reaction R02291 (asd), as in step 2 of module M00018.
3. L-Aspartate 4-semialdehyde <=> (2S,4S)-4-Hydroxy-2,3,4,5-tetrahydrodipicolinate. L-Aspartate 4-semialdehyde + Pyruvate <=> (2S,4S)-4-Hydroxy-2,3,4,5-tetrahydrodipicolinate + H2O (R10147, EC 4.3.3.7). Catalysed by 4-hydroxy-tetrahydrodipicolinate synthase: dapA (BZ21_2088).
4. (2S,4S)-4-Hydroxy-2,3,4,5-tetrahydrodipicolinate <=> 2,3,4,5-Tetrahydrodipicolinate. 2,3,4,5-Tetrahydrodipicolinate + NAD+ + H2O <=> (2S,4S)-4-Hydroxy-2,3,4,5-tetrahydrodipicolinate + NADH + H+ (R04198, EC 1.17.1.8). Catalysed by 4-hydroxy-tetrahydrodipicolinate reductase: dapB (BZ21_4005). Alternatively: 2,3,4,5-Tetrahydrodipicolinate + NADP+ + H2O <=> (2S,4S)-4-Hydroxy-2,3,4,5-tetrahydrodipicolinate + NADPH + H+ (R04199, EC 1.17.1.8). Catalysed by 4-hydroxy-tetrahydrodipicolinate reductase: dapB.
5. 2,3,4,5-Tetrahydrodipicolinate <=> LL-2,6-Diaminoheptanedioate. Reaction R07613. No gene is listed for this step.
6. LL-2,6-Diaminoheptanedioate <=> meso-2,6-Diaminoheptanedioate (R02735, EC 5.1.1.7). Catalysed by diaminopimelate epimerase: dapF (BZ21_3547).
7. meso-2,6-Diaminoheptanedioate <=> L-Lysine. meso-2,6-Diaminoheptanedioate <=> L-Lysine + CO2 (R00451, EC 4.1.1.20). Catalysed by diaminopimelate decarboxylase: BZ21_1160, lysA (BZ21_2362).

## Ornithine-ammonia cycle (module M00978, partly present)
1. Ammonia <=> L-Glutamine. ATP + L-Glutamate + Ammonia <=> ADP + Orthophosphate + L-Glutamine (R00253, EC 6.3.1.2). Catalysed by glutamine synthetase: glnA (BZ21_3367).
2. L-Glutamine <=> Carbamoyl phosphate. 2 ATP + L-Glutamine + HCO3- + H2O <=> 2 ADP + Orthophosphate + L-Glutamate + Carbamoyl phosphate (R00575, EC 6.3.5.5). Catalysed by carbamoyl-phosphate synthase large subunit: carB (BZ21_4007); carbamoyl-phosphate synthase small subunit: carA (BZ21_4006).
3. Carbamoyl phosphate <=> L-Citrulline. Carbamoyl phosphate + L-Ornithine <=> Orthophosphate + L-Citrulline (R01398, EC 2.1.3.3). Catalysed by ornithine carbamoyltransferase: argF (BZ21_3903).
4. L-Citrulline <=> N-(L-Arginino)succinate. ATP + L-Citrulline + L-Aspartate <=> AMP + Diphosphate + N-(L-Arginino)succinate (R01954, EC 6.3.4.5). Catalysed by argininosuccinate synthase: argG (BZ21_919).
5. N-(L-Arginino)succinate <=> L-Arginine. N-(L-Arginino)succinate <=> Fumarate + L-Arginine (R01086, EC 4.3.2.1). Catalysed by argininosuccinate lyase: argH (BZ21_3454).
6. L-Arginine <=> CO2 + Ammonia. Reaction R13308. No gene is listed for this step.

## Trehalose biosynthesis, D-glucose-1P => trehalose (module M00565, partly present)
1. D-Glucose 1-phosphate <=> ADP-glucose. ATP + D-Glucose 1-phosphate <=> Diphosphate + ADP-glucose (R00948, EC 2.7.7.27). Catalysed by glucose-1-phosphate adenylyltransferase: glgC (BZ21_3119).
2. ADP-glucose <=> Amylose. ADP-glucose + Amylose <=> ADP + Amylose (R02421, EC 2.4.1.21). Catalysed by starch synthase: glgA (BZ21_3118).
3. Amylose <=> Starch (R02110, EC 2.4.1.18). Catalysed by 1,4-alpha-glucan branching enzyme: glgB (BZ21_3121).
4. Starch <=> Maltodextrin. Reaction R11261. No gene is listed for this step.
5. Maltodextrin <=> 1-alpha-D-[(1->4)-alpha-D-Glucosyl](n-1)-alpha-D-glucopyranoside. Reaction R01824. No gene is listed for this step.
6. 1-alpha-D-[(1->4)-alpha-D-Glucosyl](n-1)-alpha-D-glucopyranoside <=> alpha,alpha-Trehalose. Reaction R11256. No gene is listed for this step.

## C10-C20 isoprenoid biosynthesis, bacteria (module M00364, partly present)
1. Dimethylallyl diphosphate + Isopentenyl diphosphate <=> Geranyl diphosphate. Dimethylallyl diphosphate + Isopentenyl diphosphate <=> Diphosphate + Geranyl diphosphate (R01658, EC 2.5.1.1). Catalysed by farnesyl diphosphate synthase: ispA (BZ21_185).
2. Geranyl diphosphate + Isopentenyl diphosphate <=> trans,trans-Farnesyl diphosphate. Geranyl diphosphate + Isopentenyl diphosphate <=> Diphosphate + trans,trans-Farnesyl diphosphate (R02003, EC 2.5.1.10). Catalysed by farnesyl diphosphate synthase: ispA.
3. trans,trans-Farnesyl diphosphate + Isopentenyl diphosphate <=> Geranylgeranyl diphosphate. Reaction R02061. No gene is listed for this step.

## dTDP-L-Rha biosynthesis, Glc-1P => dTDP-L-Rha (module M00793, partly present)
1. D-Glucose 1-phosphate <=> dTDP-glucose. dTTP + D-Glucose 1-phosphate <=> Diphosphate + dTDP-glucose (R02328, EC 2.7.7.24). Catalysed by glucose-1-phosphate thymidylyltransferase: rfbA (BZ21_3524).
2. dTDP-glucose <=> dTDP-4-oxo-6-deoxy-D-glucose. dTDP-glucose <=> dTDP-4-oxo-6-deoxy-D-glucose + H2O (R06513, EC 4.2.1.46). Catalysed by dTDP-glucose 4,6-dehydratase: rfbB (BZ21_3523).
3. dTDP-4-oxo-6-deoxy-D-glucose <=> dTDP-4-dehydro-beta-L-rhamnose. Reaction R06514. No gene is listed for this step.
4. dTDP-4-dehydro-beta-L-rhamnose <=> dTDP-L-rhamnose. Reaction R02777. No gene is listed for this step.

## Further reactions
* 3-Oxo-OPC8-CoA <=> OPC6-CoA. OPC6-CoA + Acetyl-CoA <=> CoA + 3-Oxo-OPC8-CoA (R07891, EC 2.3.1.16). Catalysed by acetyl-CoA acyltransferase: fadI (BZ21_1933), fadA (BZ21_3623).
* 3-Oxo-OPC6-CoA <=> OPC4-CoA. OPC4-CoA + Acetyl-CoA <=> CoA + 3-Oxo-OPC6-CoA (R07895, EC 2.3.1.16). Catalysed by acetyl-CoA acyltransferase: fadI, fadA.
* 3-Oxo-OPC4-CoA <=> (+)-7-Isojasmonic acid CoA. (+)-7-Isojasmonic acid CoA + Acetyl-CoA <=> CoA + 3-Oxo-OPC4-CoA (R07899, EC 2.3.1.16). Catalysed by acetyl-CoA acyltransferase: fadI, fadA.
* Acetyl-CoA <=> Acetoacetyl-CoA. 2 Acetyl-CoA <=> CoA + Acetoacetyl-CoA (R00238, EC 2.3.1.16). Catalysed by acetyl-CoA acyltransferase: fadI, fadA.
* Acetoacetyl-CoA + Acetyl-CoA <=> (S)-3-Hydroxy-3-methylglutaryl-CoA. (S)-3-Hydroxy-3-methylglutaryl-CoA + CoA <=> Acetyl-CoA + H2O + Acetoacetyl-CoA (R01978, EC 2.3.3.10). Catalysed by hydroxymethylglutaryl-CoA synthase: BZ21_811.
* trans-Anhydromevalonate 5-phosphate <=> Isopentenyl phosphate. trans-Anhydromevalonate 5-phosphate <=> Isopentenyl phosphate + CO2 (R12895, EC 4.1.1.126). Catalysed by flavin prenyltransferase: BZ21_1907.
* 2-Phosphoglycolate <=> Glycolate. 2-Phosphoglycolate + H2O <=> Glycolate + Orthophosphate (R01334, EC 3.1.3.18). Catalysed by phosphoglycolate phosphatase: gph (BZ21_3078).
* Hydrogen peroxide <=> Oxygen. 2 Hydrogen peroxide <=> Oxygen + 2 H2O (R00009, EC 1.11.1.6). Catalysed by catalase: katA (BZ21_515).
* Glyoxylate + L-Glutamate <=> 2-Oxoglutarate + Glycine. Glycine + 2-Oxoglutarate <=> Glyoxylate + L-Glutamate (R00372, EC 2.6.1.-). Catalysed by 2-aminoadipate transaminase: BZ21_1205.
* Glycine <=> L-Serine. 5,10-Methylenetetrahydrofolate + Glycine + H2O <=> Tetrahydrofolate + L-Serine (R00945, EC 2.1.2.1). Catalysed by glycine hydroxymethyltransferase: BZ21_2170.
* Hydroxypyruvate <=> D-Glycerate. D-Glycerate + NAD+ <=> Hydroxypyruvate + NADH + H+ (R01388, EC 1.1.1.81). Catalysed by glyoxylate/hydroxypyruvate/2-ketogluconate reductase: BZ21_3267.
* Hydroxypyruvate <=> D-Glycerate. D-Glycerate + NADP+ <=> Hydroxypyruvate + NADPH + H+ (R01392, EC 1.1.1.79, 1.1.1.81). Catalysed by glyoxylate/hydroxypyruvate/2-ketogluconate reductase: BZ21_3267.
* Glycine <=> Ammonia. Glycine + Tetrahydrofolate + NAD+ <=> 5,10-Methylenetetrahydrofolate + Ammonia + CO2 + NADH + H+ (R01221, EC 1.4.1.27). Catalysed by glycine cleavage system P protein (glycine dehydrogenase): gcvP (BZ21_2465); dihydrolipoyl dehydrogenase: BZ21_3460, lpdA (BZ21_4099); glycine cleavage system T protein (aminomethyltransferase): gcvT (BZ21_2467); glycine cleavage system H protein: gcvH (BZ21_2466).
* 3,4-Dihydroxy-L-phenylalanine <=> 4,5-seco-Dopa. 3,4-Dihydroxy-L-phenylalanine + Oxygen <=> 4,5-seco-Dopa (R08836, EC 1.13.11.-). Catalysed by 4,5-DOPA dioxygenase extradiol: BZ21_2685.
* D-Fructose 6-phosphate <=> D-Mannose 6-phosphate. D-Mannose 6-phosphate <=> D-Fructose 6-phosphate (R00772, EC 5.3.1.8). Catalysed by mannose-6-phosphate isomerase: manA (BZ21_1467).
* D-Mannose 6-phosphate <=> D-Mannose 1-phosphate (R01818, EC 5.4.2.8). Catalysed by phosphomannomutase: BZ21_1817.
* Anthraniloyl-CoA <=> 2-Methylquinolin-4-ol. Anthraniloyl-CoA + 2 Malonyl-CoA <=> 2-Methylquinolin-4-ol + 3 CO2 + 3 CoA (R12049, EC 2.3.1.-). Catalysed by acyl carrier protein: acpP (BZ21_1764).
* Indoleglycerol phosphate <=> Indole. Indoleglycerol phosphate <=> Indole + D-Glyceraldehyde 3-phosphate (R02340, EC 4.2.1.20). Catalysed by tryptophan synthase alpha chain: trpA; tryptophan synthase beta chain: trpB.
* L-Methionine <=> S-Adenosyl-L-methionine. Orthophosphate + Diphosphate + S-Adenosyl-L-methionine <=> ATP + L-Methionine + H2O (R00177, EC 2.5.1.6). Catalysed by S-adenosylmethionine synthetase: metK (BZ21_2488).
* L-Tryptophan <=> Tryptamine. L-Tryptophan <=> Tryptamine + CO2 (R00685, EC 4.1.1.105, 4.1.1.28). Catalysed by aromatic-L-amino-acid/L-tryptophan decarboxylase: BZ21_503.
* Prephenate <=> L-Arogenate. Oxaloacetate + L-Arogenate <=> L-Aspartate + Prephenate (R01731, EC 2.6.1.57). Catalysed by aromatic-amino-acid transaminase: tyrB.
* L-Arogenate <=> L-Phenylalanine. L-Arogenate <=> L-Phenylalanine + H2O + CO2 (R00691, EC 4.2.1.51, 4.2.1.91). Catalysed by cyclohexadienyl dehydratase: BZ21_4171; chorismate mutase / prephenate dehydratase: BZ21_50.
* L-Lysine <=> Cadaverine. L-Lysine <=> Cadaverine + CO2 (R00462, EC 4.1.1.18). Catalysed by lysine decarboxylase: BZ21_879.
* Cadaverine => N-Hydroxycadaverine. Cadaverine + FADH2 + Oxygen <=> N-Hydroxycadaverine + FAD + H2O (R13598, EC 1.14.13.-). Catalysed by putrescine/cadaverine/1,3-diaminopropane N-hydroxylase: BZ21_880.
* N-Hydroxycadaverine => N1-Hydroxy-N1-succinylcadaverine. N-Hydroxycadaverine + Succinyl-CoA <=> N1-Hydroxy-N1-succinylcadaverine + CoA (R13599, EC 2.3.1.-). Catalysed by hydroxycadaverine acyltransferase: BZ21_881.
* L-Glutamate + L-Cysteine => gamma-L-Glutamyl-L-cysteine. ATP + L-Glutamate + L-Cysteine <=> ADP + Orthophosphate + gamma-L-Glutamyl-L-cysteine (R00894, EC 6.3.2.2). Catalysed by glutamate---cysteine ligase: gshA (BZ21_36).
* trans,trans-Farnesyl diphosphate <=> di-trans,poly-cis-Undecaprenyl diphosphate. trans,trans-Farnesyl diphosphate + 8 Isopentenyl diphosphate <=> di-trans,poly-cis-Undecaprenyl diphosphate + 8 Diphosphate (R06447, EC 2.5.1.31). Catalysed by undecaprenyl diphosphate synthase: uppS (BZ21_2311).
* trans,trans-Farnesyl diphosphate <=> all-trans-Octaprenyl diphosphate. trans,trans-Farnesyl diphosphate + 5 Isopentenyl diphosphate <=> all-trans-Octaprenyl diphosphate + 5 Diphosphate (R09248, EC 2.5.1.90). Catalysed by octaprenyl-diphosphate synthase: BZ21_3837.
* Acyl-carrier protein + Malonyl-CoA <=> Malonyl-[acyl-carrier protein]. Malonyl-CoA + Acyl-carrier protein <=> CoA + Malonyl-[acyl-carrier protein] (R01626, EC 2.3.1.39). Catalysed by [acyl-carrier-protein] S-malonyltransferase: fabD (BZ21_1766), pksC (BZ21_817).
* Acetyl-CoA <=> Malonyl-CoA. ATP + Acetyl-CoA + HCO3- <=> ADP + Orthophosphate + Malonyl-CoA (R00742, EC 6.4.1.2). Catalysed by acetyl-CoA carboxylase, biotin carboxylase subunit: accC (BZ21_2899); acetyl-CoA carboxylase carboxyl transferase subunit alpha: accA (BZ21_2300); acetyl-CoA carboxylase carboxyl transferase subunit beta: accD (BZ21_1912); acetyl-CoA carboxylase biotin carboxyl carrier protein: accB (BZ21_2898).
* Acetate <=> Acetyl-CoA. ATP + Acetate + CoA <=> AMP + Diphosphate + Acetyl-CoA (R00235, EC 6.2.1.1). Catalysed by acetyl-CoA synthetase: acs (BZ21_3680).
* Propanoyl-CoA + Acetyl-CoA <=> 2-Methylacetoacetyl-CoA. Propanoyl-CoA + Acetyl-CoA <=> CoA + 2-Methylacetoacetyl-CoA (R00927, EC 2.3.1.16). Catalysed by acetyl-CoA acyltransferase: fadI, fadA.
* cis-beta-D-Glucosyl-2-hydroxycinnamate <=> cis-2-Hydroxycinnamate. cis-beta-D-Glucosyl-2-hydroxycinnamate + H2O <=> cis-2-Hydroxycinnamate + D-Glucose (R04998, EC 3.2.1.21). Catalysed by beta-glucosidase: BZ21_2759, bglB (BZ21_302).
* Acetaldehyde <=> Acetate. Acetaldehyde + NADP+ + H2O <=> Acetate + NADPH + H+ (R00711, EC 1.2.1.-). Catalysed by aldehyde dehydrogenase: BZ21_1478.
* Malonyl-CoA <=> Dodecanoyl-[acyl-carrier protein]. Malonyl-CoA + Acetyl-CoA <=> Dodecanoyl-[acyl-carrier protein] (R11671). Catalysed by 3-oxoacyl-[acyl-carrier protein] reductase: fabG (BZ21_1765), BZ21_810; [acyl-carrier-protein] S-malonyltransferase: fabD, pksC.
* L-Aspartate <=> Oxaloacetate. L-Aspartate + 2-Oxoglutarate <=> Oxaloacetate + L-Glutamate (R00355, EC 2.6.1.1). Catalysed by aspartate aminotransferase: aspC.
* Oxaloacetate <=> Phosphoenolpyruvate. ATP + Oxaloacetate <=> ADP + Phosphoenolpyruvate + CO2 (R00341, EC 4.1.1.49). Catalysed by phosphoenolpyruvate carboxykinase (ATP): pckA (BZ21_3096).
* Phosphoenolpyruvate + Glycerone <=> Pyruvate + Glycerone phosphate (R01012, EC 2.7.1.121). Catalysed by phosphoenolpyruvate---glycerone phosphotransferase subunit DhaK: BZ21_4164.
* Pyruvate <=> Phosphoenolpyruvate. ATP + Pyruvate + H2O <=> AMP + Phosphoenolpyruvate + Orthophosphate (R00199, EC 2.7.9.2). Catalysed by pyruvate, water dikinase: ppsA (BZ21_1606).
* Pyruvate <=> Phosphoenolpyruvate. ATP + Pyruvate <=> ADP + Phosphoenolpyruvate (R00200, EC 2.7.1.40). Catalysed by pyruvate kinase: pyk (BZ21_1326), pyk (BZ21_1594).
* Pyruvate <=> Acetyl-CoA. Pyruvate + CoA + NAD+ <=> Acetyl-CoA + CO2 + NADH + H+ (R00209, EC 1.2.1.104). Catalysed by pyruvate dehydrogenase E1 component: aceE (BZ21_4097); dihydrolipoyl dehydrogenase: BZ21_3460, lpdA; pyruvate dehydrogenase E2 component (dihydrolipoyllysine-residue acetyltransferase): aceF (BZ21_4098).
* Pyruvate <=> Acetyl-CoA. 2 Reduced ferredoxin + Acetyl-CoA + CO2 + 2 H+ <=> 2 Oxidized ferredoxin + Pyruvate + CoA (R01196, EC 1.2.7.1). Catalysed by pyruvate-ferredoxin/flavodoxin oxidoreductase: nifJ (BZ21_1533).
* 4-Coumarate <=> 4-Hydroxystyrene. 4-Coumarate <=> 4-Hydroxystyrene + CO2 (R02952, EC 4.1.1.102). Catalysed by flavin prenyltransferase: BZ21_1907.
* Sinapyl alcohol <=> Syringyl lignin (R03919, EC 1.11.1.21). Catalysed by catalase-peroxidase: katG (BZ21_14).
* 3,4-Dihydroxy-L-phenylalanine <=> Dopamine. 3,4-Dihydroxy-L-phenylalanine <=> Dopamine + CO2 (R02080, EC 4.1.1.28). Catalysed by aromatic-L-amino-acid/L-tryptophan decarboxylase: BZ21_503.
* L-Tyrosine <=> 3-(4-Hydroxyphenyl)pyruvate. L-Tyrosine + 2-Oxoglutarate <=> 3-(4-Hydroxyphenyl)pyruvate + L-Glutamate (R00734, EC 2.6.1.1, 2.6.1.57, 2.6.1.9). Catalysed by aspartate aminotransferase: aspC; histidinol-phosphate aminotransferase: hisC; aromatic-amino-acid transaminase: tyrB.
* L-Tyrosine <=> Tyramine. L-Tyrosine <=> Tyramine + CO2 (R00736, EC 4.1.1.28). Catalysed by aromatic-L-amino-acid/L-tryptophan decarboxylase: BZ21_503.
* Coniferyl alcohol <=> Guaiacyl lignin (R02596, EC 1.11.1.21). Catalysed by catalase-peroxidase: katG.
* 4-Coumaryl alcohol <=> p-Hydroxyphenyl lignin (R04007, EC 1.11.1.21). Catalysed by catalase-peroxidase: katG.
* Dimethylallyl diphosphate <=> tRNA containing 6-isopentenyladenosine. Dimethylallyl diphosphate + tRNA adenine <=> Diphosphate + tRNA containing 6-isopentenyladenosine (R01122, EC 2.5.1.75). Catalysed by tRNA dimethylallyltransferase: miaA (BZ21_3799).
* Dimethylallyl diphosphate <=> 1-Hydroxy-2-methyl-2-butenyl 4-diphosphate. Dimethylallyl diphosphate + 2 Oxidized ferredoxin + H2O <=> 1-Hydroxy-2-methyl-2-butenyl 4-diphosphate + 2 Reduced ferredoxin + 2 H+ (R08210, EC 1.17.7.4). Catalysed by 4-hydroxy-3-methylbut-2-en-1-yl diphosphate reductase: ispH.
* Menaquinone <=> Menaquinol. Menaquinone + H+ + NADH <=> Menaquinol + NAD+ (R02964, EC 1.6.5.2). Catalysed by NAD(P)H dehydrogenase (quinone): wrbA (BZ21_1082); NAD(P)H dehydrogenase (quinone): BZ21_1715.
* 2,3-Dihydroxybenzoate <=> Enterochelin. 6 ATP + 3 2,3-Dihydroxybenzoate + 3 L-Serine <=> Enterochelin + 6 AMP + 6 Diphosphate (R07644, EC 6.3.2.14). Catalysed by enterobactin synthetase component D / holo-[acyl-carrier protein] synthase: BZ21_952.
* Isochorismate <=> Salicylate. Isochorismate <=> Salicylate + Pyruvate (R06602, EC 4.2.99.21). Catalysed by salicylate synthetase: BZ21_944.
* Phylloquinol <=> Phylloquinone. Phylloquinone + NADH + H+ <=> Phylloquinol + NAD+ (R03816, EC 1.6.5.2). Catalysed by NAD(P)H dehydrogenase (quinone): wrbA; NAD(P)H dehydrogenase (quinone): BZ21_1715.
* L-Valine <=> 3-Methyl-2-oxobutanoic acid. L-Valine + Pyruvate <=> 3-Methyl-2-oxobutanoic acid + L-Alanine (R01215, EC 2.6.1.66). Catalysed by valine--pyruvate aminotransferase: BZ21_3264; alanine-synthesizing transaminase: BZ21_1885.
* 2-Oxoglutarate <=> Succinyl-CoA. 2-Oxoglutarate + CoA + NAD+ <=> Succinyl-CoA + CO2 + NADH + H+ (R08549, EC 1.2.1.105). Catalysed by 2-oxoglutarate dehydrogenase E1 component: sucA (BZ21_400); dihydrolipoyl dehydrogenase: BZ21_3460, lpdA; 2-oxoglutarate dehydrogenase E2 component (dihydrolipoamide succinyltransferase): sucB (BZ21_401).
* L-Glutamate <=> 2-Oxoglutarate. 2 L-Glutamate + NADP+ <=> L-Glutamine + 2-Oxoglutarate + NADPH + H+ (R00114, EC 1.4.1.13). Catalysed by glutamate synthase (NADPH) large chain: BZ21_2828; glutamate synthase (NADPH) small chain: BZ21_2829.
* L-Glutamate <=> L-Glutamyl 5-phosphate. ATP + L-Glutamate <=> ADP + L-Glutamyl 5-phosphate (R00239, EC 2.7.2.11). Catalysed by glutamate 5-kinase: proB (BZ21_149).
* L-Glutamate <=> N-Acetyl-L-glutamate. Acetyl-CoA + L-Glutamate <=> CoA + N-Acetyl-L-glutamate (R00259, EC 2.3.1.1). Catalysed by amino-acid N-acetyltransferase: argA (BZ21_2341).
* N-Acetyl-L-glutamate <=> N-Acetyl-L-glutamate 5-phosphate. ATP + N-Acetyl-L-glutamate <=> ADP + N-Acetyl-L-glutamate 5-phosphate (R02649, EC 2.7.2.8). Catalysed by acetylglutamate kinase: argB (BZ21_3453).
* Links L-2,4-Diaminobutanoate and 1,3-Diaminopropane. L-2,4-Diaminobutanoate <=> 1,3-Diaminopropane + CO2 (R07650, EC 4.1.1.86). Catalysed by L-2,4-diaminobutyrate decarboxylase: BZ21_879.
* Uroporphyrinogen I <=> Coproporphyrinogen I. Uroporphyrinogen I <=> Coproporphyrinogen I + 4 CO2 (R04972, EC 4.1.1.37). Catalysed by uroporphyrinogen decarboxylase: hemE.
* Heme <=> Heme O. Heme + H2O + trans,trans-Farnesyl diphosphate <=> Heme O + Diphosphate (R07411, EC 2.5.1.141). Catalysed by heme o synthase: cyoE (BZ21_192).
* 3-Phospho-D-glycerate <=> 3-Phospho-D-glyceroyl phosphate. ATP + 3-Phospho-D-glycerate <=> ADP + 3-Phospho-D-glyceroyl phosphate (R01512, EC 2.7.2.3). Catalysed by phosphoglycerate kinase: BZ21_2481.
* 3-Phospho-D-glycerate <=> 3-Phosphonooxypyruvate. 3-Phospho-D-glycerate + NAD+ <=> 3-Phosphonooxypyruvate + NADH + H+ (R01513, EC 1.1.1.95). Catalysed by D-3-phosphoglycerate dehydrogenase / 2-oxoglutarate reductase: serA (BZ21_2474), BZ21_594.
* L-Serine <=> Pyruvate. L-Serine <=> Pyruvate + Ammonia (R00220, EC 4.3.1.17, 4.3.1.19). Catalysed by L-serine dehydratase: BZ21_997; threonine dehydratase: BZ21_3258, ilvA (BZ21_3487).
* L-Serine <=> O-Phospho-L-serine. O-Phospho-L-serine + H2O <=> L-Serine + Orthophosphate (R00582, EC 3.1.3.3). Catalysed by phosphoserine phosphatase: serB (BZ21_3966).
* O-Phospho-L-serine <=> 3-Phosphonooxypyruvate. O-Phospho-L-serine + 2-Oxoglutarate <=> 3-Phosphonooxypyruvate + L-Glutamate (R04173, EC 2.6.1.52). Catalysed by phosphoserine aminotransferase: serC (BZ21_691).
* L-Cystathionine <=> L-Homocysteine. L-Cystathionine + H2O <=> L-Homocysteine + Ammonia + Pyruvate (R01286, EC 4.4.1.13). Catalysed by cysteine-S-conjugate beta-lyase: metC (BZ21_2665), metC (BZ21_3707); cysteine-S-conjugate beta-lyase: BZ21_1481, BZ21_2031.
* L-Homocysteine <=> L-Methionine. 5-Methyltetrahydrofolate + L-Homocysteine <=> Tetrahydrofolate + L-Methionine (R00946, EC 2.1.1.13). Catalysed by 5-methyltetrahydrofolate--homocysteine methyltransferase: metH (BZ21_2975).
* 2-(2'-Methylthio)ethylmalic acid <=> 3-(2'-Methylthio)ethylmalic acid (R08620, EC 4.2.1.170). Catalysed by 3-isopropylmalate/(R)-2-methylmalate dehydratase large subunit: leuC.
* 2-Oxo-5-methylthiopentanoic acid <=> Homomethionine. 2-Oxo-5-methylthiopentanoic acid + L-Amino acid <=> Homomethionine + 2-Oxo acid (R08622, EC 2.6.1.-). Catalysed by branched-chain amino acid aminotransferase: ilvE.
* L-Homocysteine <=> L-Methionine. 5-Methyltetrahydropteroyltri-L-glutamate + L-Homocysteine <=> Tetrahydropteroyltri-L-glutamate + L-Methionine (R04405, EC 2.1.1.14). Catalysed by 5-methyltetrahydropteroyltriglutamate--homocysteine methyltransferase: metE (BZ21_3605).
* D-Glycerate <=> 2-Phospho-D-glycerate. D-Glycerate + ATP <=> 2-Phospho-D-glycerate + ADP (R08572, EC 2.7.1.165). Catalysed by glycerate 2-kinase: BZ21_3173.
* 2-Phospho-D-glycerate <=> Phosphoenolpyruvate. 2-Phospho-D-glycerate <=> Phosphoenolpyruvate + H2O (R00658, EC 4.2.1.11). Catalysed by enolase 1/2/3: eno (BZ21_4138).
* 2-Phospho-D-glycerate <=> 3-Phospho-D-glycerate (R01518, EC 5.4.2.11, 5.4.2.12). Catalysed by 2,3-bisphosphoglycerate-dependent phosphoglycerate mutase: gpmA (BZ21_427); 2,3-bisphosphoglycerate-independent phosphoglycerate mutase: gpmI (BZ21_3403); 2,3-bisphosphoglycerate-dependent phosphoglycerate mutase: BZ21_3979.
* Ammonia <=> L-Glutamine. L-Glutamine + H2O <=> L-Glutamate + Ammonia (R00256, EC 3.5.1.2, 6.3.5.5). Catalysed by glutaminase: glsA (BZ21_1208), glsA (BZ21_2506); carbamoyl-phosphate synthase large subunit: carB; carbamoyl-phosphate synthase small subunit: carA.
* L-Proline <=> (S)-1-Pyrroline-5-carboxylate. L-Proline + NAD+ <=> (S)-1-Pyrroline-5-carboxylate + NADH + H+ (R01248, EC 1.5.1.2). Catalysed by pyrroline-5-carboxylate reductase: proC (BZ21_2499).
* L-Proline <=> (S)-1-Pyrroline-5-carboxylate. L-Proline + NADP+ <=> (S)-1-Pyrroline-5-carboxylate + NADPH + H+ (R01251, EC 1.5.1.2). Catalysed by pyrroline-5-carboxylate reductase: proC.
* L-Proline <=> (S)-1-Pyrroline-5-carboxylate. L-Proline + Quinone <=> (S)-1-Pyrroline-5-carboxylate + Hydroquinone (R01253, EC 1.5.5.2). Catalysed by RHH-type transcriptional regulator, proline utilization regulon repressor / proline dehydrogenase / delta 1-pyrroline-5-carboxylate dehydrogenase: BZ21_1076.
* ATP + Glycerol <=> ADP + sn-Glycerol 3-phosphate (R00847, EC 2.7.1.30). Catalysed by glycerol kinase: BZ21_21, glpK (BZ21_3429).
* Phosphatidate <=> CDP-diacylglycerol. CDP-diacylglycerol + H2O <=> CMP + Phosphatidate (R01797, EC 3.6.1.26). Catalysed by CDP-diacylglycerol pyrophosphatase: BZ21_3179.
* CDP-diacylglycerol <=> Phosphatidylserine. CDP-diacylglycerol + L-Serine <=> CMP + Phosphatidylserine (R01800, EC 2.7.8.8). Catalysed by CDP-diacylglycerol---serine O-phosphatidyltransferase: pssA (BZ21_96).
